AGORA 1.03 Geobacillus stearothermophilus ATCC 7953: Nucleotide interconversion
Organism: Geobacillus stearothermophilus ATCC 7953
52 reactions and 34 genes.

- 2,3-cyclic UMP(1-) + H2O -> 3-UMP(2-) + H+ in the cytosol. 2,3-Cyclic UMP 3-nucleotidohydrolase, encoded by g.241233.CDS.2469 or g.241233.CDS.1226 or g.241233.CDS.1948.
- 2,3-Cyclic CMP + H2O -> 3-cmp + H+ in the cytosol. 2,3-Cyclic CMP 3-nucleotidohydrolase, encoded by g.241233.CDS.1226 or g.241233.CDS.1948 or g.241233.CDS.2469.
- 2,3-Cyclic AMP + H2O -> 3-AMP(2-) + H+ in the cytosol. 2,3-Cyclic AMP 3-nucleotidohydrolase, encoded by g.241233.CDS.1226 or g.241233.CDS.1948 or g.241233.CDS.2469.
- 2,3-Cyclic GMP + H2O -> 3-GMP + H+ in the cytosol. 2,3-Cyclic GMP 3-nucleotidohydrolase, encoded by g.241233.CDS.2469 or g.241233.CDS.1226 or g.241233.CDS.1948.
- ATP + Deoxycytidine <-> ADP + dCMP + H+ in the cytosol. deoxycytidine kinase, no gene assigned.
- ATP + dCMP <-> ADP + dCDP in the cytosol. Cytidylate Kinase (dCMP) (EC 2.7.4.13, 2.7.4.14, 2.7.4.25), encoded by g.241233.CDS.758.
- ATP + dCDP <-> ADP + dCTP in the cytosol. Nucleoside-Diphosphate Kinase (ATP:dCDP) (EC 2.7.4.6), encoded by g.241233.CDS.744.
- AMP + ATP <-> 2 ADP in the cytosol. Adenylate Kinase (EC 2.7.4.3), encoded by g.241233.CDS.2726 or g.241233.CDS.1064.
- AMP + triphosphate(5-) <-> ADP + Diphosphate in the cytosol. adenylate kinase (Inorganic triphosphate) (EC 2.7.4.3), encoded by g.241233.CDS.2726.
- ATP -> 3,5-cyclic AMP(1-) + Diphosphate in the cytosol. Adenylate Cyclase (EC 4.6.1.1), encoded by g.241233.CDS.1183 or g.241233.CDS.1183.
- Adenosine + ATP -> ADP + AMP + H+ in the cytosol. Adenosine Kinase (EC 2.7.1.20, 2.7.1.74), encoded by g.241233.CDS.302.
- ADPribose + H2O -> AMP + 2 H+ + alpha-D-Ribose 5-phosphate in the cytosol. ADPribose Diphosphatase (EC 3.6.1.13), encoded by g.241233.CDS.2711.
- L-aspartate(1-) + GTP + IMP -> N6-(1,2-Dicarboxyethyl)-AMP + GDP + 2 H+ + phosphate in the cytosol. Adenylosuccinate Synthase (EC 6.3.4.4), encoded by g.241233.CDS.2386.
- H2O + adenosine 3,5-bismonophosphate(4-) -> AMP + phosphate in the cytosol. 3, 5-Bisphosphate Nucleotidase (EC 3.1.3.7, 3.1.3.97), no gene assigned.
- ATP + Cytidine -> ADP + CMP + H+ in the cytosol. ATPcytidine 5-Phosphotransferase (EC 2.7.1.213, 2.7.1.48), encoded by g.241233.CDS.1582.
- Cytidine + GTP -> CMP + GDP + H+ in the cytosol. cytidine kinase (GTP) (EC 2.7.1.213, 2.7.1.48), encoded by g.241233.CDS.1582.
- ATP + CMP <-> ADP + CDP in the cytosol. Cytidylate Kinase (CMP) (EC 2.7.4.14, 2.7.4.25), encoded by g.241233.CDS.758.
- ATP + CDP <-> ADP + CTP in the cytosol. Nucleoside-Diphosphate Kinase (ATP:CDP) (EC 2.7.4.6), encoded by g.241233.CDS.744.
- CDP + Reduced thioredoxin -> dCDP + H2O + Oxidized thioredoxin in the cytosol. Ribonucleoside-Diphosphate Reductase (CDP) (EC 1.17.4.1), encoded by g.241233.CDS.1853 or g.241233.CDS.1542.
- ATP + dGMP <-> ADP + dGDP in the cytosol. Deoxyguanylate Kinase (dGMP:ATP) (EC 2.7.4.12, 2.7.4.13, 2.7.4.8), encoded by g.241233.CDS.1299 or g.241233.CDS.1299.
- ATP + dGDP <-> ADP + dGTP in the cytosol. Nucleoside-Diphosphate Kinase (ATP:dGDP) (EC 2.7.4.6), encoded by g.241233.CDS.744.
- ATP + Deoxyuridine -> ADP + dUMP + H+ in the cytosol. Deoxyuridine Kinase (ATP:Deoxyuridine) (EC 2.7.1.145, 2.7.1.21), encoded by g.241233.CDS.3093.
- dUMP + 5,10-Methylenetetrahydrofolate -> 7,8-Dihydrofolate + dTMP in the cytosol. Thymidylate Synthase (EC 2.1.1.45), encoded by g.241233.CDS.668.
- ATP + dTMP -> ADP + dTDP in the cytosol. DTMP Kinase (EC 2.7.4.12, 2.7.4.13, 2.7.4.9), encoded by g.241233.CDS.221.
- ATP + dTDP <-> ADP + dTTP in the cytosol. Nucleoside-Diphosphate Kinase (ATP:dTDP) (EC 2.7.4.6), encoded by g.241233.CDS.744.
- ATP + dUMP <-> ADP + dUDP in the cytosol. ATP:dUMP Phosphotransferase, encoded by g.241233.CDS.1299.
- ATP + dUDP <-> ADP + dUTP in the cytosol. Nucleoside-Diphosphate Kinase (ATP:dUDP) (EC 2.7.4.6), encoded by g.241233.CDS.744.
- Deoxyuridine + phosphate <-> 2-Deoxy-D-ribose 1-phosphate + uracil in the cytosol. Deoxyuridine Phosphorylase (EC 2.4.2.1, 2.4.2.2, 2.4.2.3), encoded by (g.241233.CDS.1433 or g.241233.CDS.2304) or g.241233.CDS.1917.
- H2O + IMP + NAD+ -> H+ + NADH + Xanthosine 5-phosphate in the cytosol. IMP Dehydrogenase (EC 1.1.1.205), encoded by g.241233.CDS.767 or g.241233.CDS.746 or g.241233.CDS.2802.
- ATP + L-glutamine + H2O + Xanthosine 5-phosphate -> AMP + L-glutamate(1-) + GMP + 2 H+ + Diphosphate in the cytosol. GMP Synthase (EC 6.3.5.2), encoded by g.241233.CDS.2539.
- ATP + GMP <-> ADP + GDP in the cytosol. Guanylate Kinase (GMP:ATP) (EC 2.7.4.8), encoded by g.241233.CDS.1299 or g.241233.CDS.1299.
- dATP + GMP <-> dADP + GDP in the cytosol. guanylate kinase (GMPdATP) (EC 2.7.4.8), encoded by g.241233.CDS.1299.
- ATP + dADP <-> ADP + dATP in the cytosol. Nucleoside-Diphosphate Kinase (ATP:dADP) (EC 2.7.4.6), encoded by g.241233.CDS.744.
- ATP + dAMP(2-) <-> ADP + dADP in the cytosol. ATP:AMP Phosphotransferase Ec:2.7.4.11, encoded by g.241233.CDS.2726 or g.241233.CDS.1064.
- ATP + GDP <-> ADP + GTP in the cytosol. Nucleoside-Diphosphate Kinase (ATP:GDP) (EC 2.7.4.6), encoded by g.241233.CDS.744.
- ATP + UDP <-> ADP + UTP in the cytosol. Nucleoside-Diphosphate Kinase (ATP:UDP) (EC 2.7.4.6), encoded by g.241233.CDS.744.
- ATP + Ammonium + UTP -> ADP + CTP + 2 H+ + phosphate in the cytosol. CTP Synthase (NH3) (EC 6.3.4.2), encoded by g.241233.CDS.3140 or g.241233.CDS.225.
- Cytidine + UTP -> CMP + H+ + UDP in the cytosol. UTPcytidine 5-phosphotransferase, encoded by g.241233.CDS.1582.
- Adenosine + phosphate <-> Adenine + alpha-D-Ribose 1-phosphate in the cytosol. Purine-Nucleoside Phosphorylase (Adenosine) (EC 2.4.2.1), encoded by g.241233.CDS.2304 or g.241233.CDS.1433.
- Adenine + H2O + H+ -> Hypoxanthine + Ammonium in the cytosol. adenine deaminase (EC 3.5.4.2), encoded by g.241233.CDS.2096.
- H2O + Hypoxanthine + NAD+ -> H+ + NADH + Xanthine in the cytosol. hypoxanthine dehydrogenase (EC 1.17.1.4), encoded by g.241233.CDS.908 or g.241233.CDS.63 or g.241233.CDS.157.
- phosphate + xanthosine <-> alpha-D-Ribose 1-phosphate + Xanthine in the cytosol. Purine-Nucleoside Phosphorylase (Xanthosine) (EC 2.4.2.-, 2.4.2.1), encoded by g.241233.CDS.1433 or g.241233.CDS.2304.
- ADP + Reduced thioredoxin -> dADP + H2O + Oxidized thioredoxin in the cytosol. Ribonucleoside-Diphosphate Reductase (ADP) (EC 1.17.4.1), encoded by g.241233.CDS.1853 or g.241233.CDS.1542.
- GDP + Reduced thioredoxin -> dGDP + H2O + Oxidized thioredoxin in the cytosol. Ribonucleoside-Diphosphate Reductase (GDP) (EC 1.17.4.1), encoded by g.241233.CDS.1853 or g.241233.CDS.1542.
- Reduced thioredoxin + UDP -> dUDP + H2O + Oxidized thioredoxin in the cytosol. Ribonucleoside-Diphosphate Reductase (UDP) (EC 1.17.4.1), encoded by g.241233.CDS.1853 or g.241233.CDS.1542.
- ATP + H+ + sulfate -> 5-adenylyl sulfate(2-) + Diphosphate in the cytosol. Sulfate Adenylyltransferase (EC 2.7.7.4), encoded by g.241233.CDS.257.
- 5-adenylyl sulfate(2-) + ATP -> ADP + H+ + Phosphoadenosine phosphosulfate in the cytosol. Adenylyl-Sulfate Kinase (EC 2.7.1.25), encoded by g.241233.CDS.59.
- ATP + Thymidine -> ADP + dTMP + H+ in the cytosol. Thymidine Kinase (ATP:Thymidine) (EC 2.7.1.145, 2.7.1.21), encoded by g.241233.CDS.3093.
- ATP + UMP <-> ADP + UDP in the cytosol. UMP Kinase (EC 2.7.4.14, 2.7.4.22, 2.7.4.4), encoded by g.241233.CDS.2726 or g.241233.CDS.1299.
- Guanosine + H2O + H+ <-> Ammonium + xanthosine in the cytosol. Guanosine Aminohydrolase (EC 3.5.4.15), encoded by g.241233.CDS.1778.
- Cytidine + ITP(3-) -> CMP + H+ + IDP(3-) in the cytosol. ITPcytidine 5-phosphotransferase, encoded by g.241233.CDS.758.
- ATP + IDP(3-) <-> ADP + ITP(3-) in the cytosol. Nucleoside-Diphosphate Kinase (ATP:IDP) (EC 2.7.4.6), encoded by g.241233.CDS.744.

Genes: g.241233.CDS.2469, g.241233.CDS.1226, g.241233.CDS.1948, g.241233.CDS.2096, g.241233.CDS.2726, g.241233.CDS.1064, g.241233.CDS.1183, g.241233.CDS.302, g.241233.CDS.2711, g.241233.CDS.59, g.241233.CDS.2386, g.241233.CDS.3140, g.241233.CDS.225, g.241233.CDS.1582, g.241233.CDS.758, g.241233.CDS.1299, g.241233.CDS.221, g.241233.CDS.3093, g.241233.CDS.1433, g.241233.CDS.2304, g.241233.CDS.1917, g.241233.CDS.2539, g.241233.CDS.908, g.241233.CDS.63, g.241233.CDS.157, g.241233.CDS.767, g.241233.CDS.746, g.241233.CDS.2802, g.241233.CDS.744, g.241233.CDS.1853, g.241233.CDS.1542, g.241233.CDS.257, g.241233.CDS.668, g.241233.CDS.1778